Beta oxidation of branched-chain fatty acids (mitochondrial) in Homo sapiens
Subsystem of ecModel_batch (SysBioChalmers/EnzymeConstrained_humanModels), a genome-scale metabolic model of Homo sapiens. It holds 19 reactions and 10 genes.

1. (arm)
   4(R),8-dimethyl-nonanoyl-CoA + FAD => pmet_HMR_3522  (mitochondria)
   Genes: ACADL or ACADM

2. (No1)
   0.00012346 prot_P28330 [extracellular] + pmet_HMR_3522 [mitochondria] => 4(R),8-dimethyl-trans-2-nonenoyl-CoA [mitochondria] + FADH2 [mitochondria]
   Genes: ACADL

3. (No1)
   4(R),8-dimethyl-trans-2-nonenoyl-CoA [mitochondria] + H2O [mitochondria] + 4.9017e-08 prot_P30084 [extracellular] + 4.9017e-08 prot_P40939 [extracellular] + 4.9017e-08 prot_Q08426 [extracellular] => 3(S)-hydroxy-4(R),8-dimethyl-nonanoyl-CoA [mitochondria]
   Genes: HADHA and EHHADH and ECHS1

4. (No1)
   3(S)-hydroxy-4(R),8-dimethyl-nonanoyl-CoA [mitochondria] + NAD+ [mitochondria] + 1.5288e-07 prot_P40939 [extracellular] + 1.5288e-07 prot_Q16836 [extracellular] + 1.5288e-07 prot_Q99714 [extracellular] => 3-oxo-4(R),8-dimethyl-nonanoyl-CoA [mitochondria] + H+ [mitochondria] + NADH [mitochondria]
   Genes: HSD17B10 and HADHA and HADH

5. (No1)
   3-oxo-4(R),8-dimethyl-nonanoyl-CoA [mitochondria] + CoA [mitochondria] + 1.8769e-05 prot_P40939 [extracellular] + 1.8769e-05 prot_P42765 [extracellular] + 1.8769e-05 prot_P55084 [extracellular] => 2(R),6-dimethyl-heptanoyl-CoA [mitochondria] + acetyl-CoA [mitochondria]
   Genes: HADHA and HADHB and ACAA2

6. (No1)
   2(R),6-dimethyl-heptanoyl-CoA [mitochondria] + 4.5612e-06 prot_Q9UHK6 [extracellular] => 2(S),6-dimethyl-heptanoyl-CoA [mitochondria]
   Genes: AMACR

7. (arm)
   2(S),6-dimethyl-heptanoyl-CoA + FAD => pmet_HMR_3527  (mitochondria)
   Genes: ACADL or ACADM

8. (No1)
   0.00012346 prot_P28330 [extracellular] + pmet_HMR_3527 [mitochondria] => 2,6-dimethyl-trans-2-heptenoyl-CoA [mitochondria] + FADH2 [mitochondria]
   Genes: ACADL

9. (No1)
   2,6-dimethyl-trans-2-heptenoyl-CoA [mitochondria] + H2O [mitochondria] + 4.9017e-08 prot_P30084 [extracellular] + 4.9017e-08 prot_P40939 [extracellular] + 4.9017e-08 prot_Q08426 [extracellular] => 3(S)-hydroxy-2(S),6-dimethyl-heptanoyl-CoA [mitochondria]
   Genes: HADHA and EHHADH and ECHS1

10. (No1)
   3(S)-hydroxy-2(S),6-dimethyl-heptanoyl-CoA [mitochondria] + NAD+ [mitochondria] + 1.5288e-07 prot_P40939 [extracellular] + 1.5288e-07 prot_Q16836 [extracellular] + 1.5288e-07 prot_Q99714 [extracellular] => 3-oxo-(2S)-methylisocapryloyl-CoA [mitochondria] + H+ [mitochondria] + NADH [mitochondria]
   Genes: HSD17B10 and HADHA and HADH

11. (No1)
   3-oxo-(2S)-methylisocapryloyl-CoA [mitochondria] + CoA [mitochondria] + 1.8769e-05 prot_P40939 [extracellular] + 1.8769e-05 prot_P42765 [extracellular] + 1.8769e-05 prot_P55084 [extracellular] => 4-methyl-pentanoyl-CoA [mitochondria] + propanoyl-CoA [mitochondria]
   Genes: HADHA and HADHB and ACAA2

12. (arm)
   4-methyl-pentanoyl-CoA + FAD => pmet_HMR_3531  (mitochondria)
   Genes: ACADL or ACADM

13. (No1)
   0.00012346 prot_P28330 [extracellular] + pmet_HMR_3531 [mitochondria] => 4-methyl-trans-2-pentenoyl-CoA [mitochondria] + FADH2 [mitochondria]
   Genes: ACADL

14. (No1)
   4-methyl-trans-2-pentenoyl-CoA [mitochondria] + H2O [mitochondria] + 4.9017e-08 prot_P30084 [extracellular] + 4.9017e-08 prot_P40939 [extracellular] + 4.9017e-08 prot_Q08426 [extracellular] => 3(S)-hydroxy-4-methyl-pentanoyl-CoA [mitochondria]
   Genes: HADHA and EHHADH and ECHS1

15. (No1)
   3(S)-hydroxy-4-methyl-pentanoyl-CoA [mitochondria] + NAD+ [mitochondria] + 1.5288e-07 prot_P40939 [extracellular] + 1.5288e-07 prot_Q16836 [extracellular] + 1.5288e-07 prot_Q99714 [extracellular] => 3-oxo-4-methyl-pentanoyl-CoA [mitochondria] + H+ [mitochondria] + NADH [mitochondria]
   Genes: HSD17B10 and HADHA and HADH

16. (No1)
   3-oxo-4-methyl-pentanoyl-CoA [mitochondria] + CoA [mitochondria] + 1.8769e-05 prot_P40939 [extracellular] + 1.8769e-05 prot_P42765 [extracellular] + 1.8769e-05 prot_P55084 [extracellular] => acetyl-CoA [mitochondria] + isobutyryl-CoA [mitochondria]
   Genes: HADHA and HADHB and ACAA2

17. (No2)
   1.4468e-05 prot_P11310 [extracellular] + pmet_HMR_3531 [mitochondria] => 4-methyl-trans-2-pentenoyl-CoA [mitochondria] + FADH2 [mitochondria]
   Genes: ACADM

18. (No2)
   1.4468e-05 prot_P11310 [extracellular] + pmet_HMR_3527 [mitochondria] => 2,6-dimethyl-trans-2-heptenoyl-CoA [mitochondria] + FADH2 [mitochondria]
   Genes: ACADM

19. (No2)
   1.4468e-05 prot_P11310 [extracellular] + pmet_HMR_3522 [mitochondria] => 4(R),8-dimethyl-trans-2-nonenoyl-CoA [mitochondria] + FADH2 [mitochondria]
   Genes: ACADM

Genes: ACADL, ACADM, HADHA, EHHADH, ECHS1, HSD17B10, HADH, HADHB, ACAA2, AMACR